# Sulfur cycle - Roseateles sp. L2-2
KEGG pathway rog01320
Organism: Roseateles sp. L2-2 (Prokaryotes > Bacteria > Betaproteobacteria > Roseateles)
The steps and any description are KEGG's general ones. This genome's genes are matched to them by orthology.
Only part of this genome's gene assignments is listed here.
Class: Pathway map

Sulfur is one of the six most common chemical elements CHNOPS that constitute living organisms. This map shows a biogeochemical cycle of sulfur compounds and how different microorganisms are responsible for chemical transformations under different environments including atmospheric, hydrospheric and lithospheric environments. Details of chemical reactions and responsible enzymes are shown in map00920 for Sulfur metabolism. Here chemical transformations are represented by KEGG modules, including sulfur reduction from elemental sulfur to hydrogen sulfide by sulfur-reducing bacteria and archaea, sulfide oxidation from hydrogen sulfide to elemental sulfur by sulfur-oxidizing phototrophs, sulfur oxidataion from thiosulfate to sulfate by sulfur-oxidizing chemotrophs, dissimilatory sulfate reduction by sulfate-reducing bacteria and archaea, and assimilatory sulfate reduction by both prokaryotes and eukaryotes excluding animals.

## Reactions
- Sulfate => Adenylyl sulfate. ATP + Sulfate <=> Diphosphate + Adenylyl sulfate (R00529, EC 2.7.7.4). Catalysed by sulfate adenylyltransferase subunit 2: cysD (ACQZ13_08280).
